NAD and NADP cofactor biosynthesis global in an organism or community that the file does not name
Subsystem of MEint14260Balanced (celawson87/reverseEcology), a genome-scale metabolic model of an organism or community that the file does not name. It holds 3 reactions and 2 genes.

1. NAD kinase (dTTP) (rxn10060), EC 2.7.1.23
   NAD + TTP <=> NADP + dTDP  (cytoplasm)
   Genes: kb|g.236131.CDS.499

2. ATP:NAD+ 2'-phosphotransferase (rxn00077), EC 2.7.1.23
   NAD + ATP <=> NADP + ADP  (cytoplasm)
   Genes: kb|g.236131.CDS.499

3. Deamido-NAD+:L-glutamine amido-ligase (AMP-forming) (rxn00190), EC 6.3.5.1
   H2O + ATP + L-Glutamine + Deamido-NAD => NAD + PPi + L-Glutamate + AMP  (cytoplasm)
   Genes: kb|g.236131.CDS.311